One subsystem of bin_027 (David-Lee86/min-com-choc), a genome-scale metabolic model of an organism or community that the file does not name: 7 reactions and 4 genes.

reaction | equation | compartment | EC | gene rule | PMID
1-Deoxy-D-xylulose-5-phosphate pyruvate-lyase (carboxylating) | H+ + pyruvate + D-glyceraldehyde 3-phosphate => 1-deoxy-D-xylulose 5-phosphate + CO2 | cytosol | - | - | -
thiazole synthase | 1-deoxy-D-xylulose 5-phosphate + 2-iminoacetate + a thiocarboxylated-[ThiS sulfur-carrier protein] => 2-[(2R,5Z)-2-carboxy-4-methylthiazol-5(2H)-ylidene]ethyl phosphate + 2 H2O + a [ThiS sulfur-carrier protein] | cytosol | - | (bin_027_contig24_1308_2093_+) or (bin_027_contig25_11962_12477_+) | -
2-(2-carboxy-4-methylthiazol-5-yl)ethyl phosphate isomerase | 2-[(2R,5Z)-2-carboxy-4-methylthiazol-5(2H)-ylidene]ethyl phosphate => 2-(2-carboxy-4-methylthiazol-5-yl)ethyl phosphate | cytosol | - | - | -
ATP:[ThiS] adenylyltransferase | a [ThiS sulfur-carrier protein] + ATP + H+ => a carboxy-adenylated-[ThiS sulfur-carrier protein] + diphosphate | cytosol | - | (bin_027_contig25_10792_11445_+) or (bin_027_contig24_381_1121_+) | -
RXN-12621 | an [L-cysteine desulfurase]-S-sulfanyl-L-cysteine + a carboxy-adenylated-[ThiS sulfur-carrier protein] + a reduced two electron carrier => a thiocarboxylated-[ThiS sulfur-carrier protein] + an [L-cysteine desulfurase]-L-cysteine + AMP + an oxidized electron carrier + 2 H+ | cytosol | - | - | -
IscS | L-cysteine + an [L-cysteine desulfurase]-L-cysteine => L-alanine + an [L-cysteine desulfurase]-S-sulfanyl-L-cysteine | cytosol | - | - | -
glycine oxidase | glycine + dioxygen => 2-iminoacetate + hydrogen peroxide + H+ | cytosol | - | - | -

Subsystem: thiazole component of thiamine diphosphate biosynthesis II